One subsystem of mutant_icd (IdunBurgos/SteadierCom-Case-Studies), a genome-scale metabolic model of an organism or community that the file does not name: 150 reactions and 99 genes.
The model file names no subsystems; reactions are grouped by the subsystem or pathway that their identifiers have in BiGG, VMH, KEGG or MetaCyc, so a group may be only a fragment of its pathway.

reaction | equation | compartment | EC | gene rule | PMID
Nucleoside diphosphatase  GDP | GDP + H2O => GMP + H+ + Phosphate | cytosol | 3.6.1.6, 3.6.1.5, 3.6.1.42 | nudJ or yibQ | -
5'-nucleotidase (GMP) | GMP + H2O => Guanosine + Phosphate | cytosol | 3.1.3.5 | umpG or yrfG or yfdR or umpH | -
Purine-nucleoside phosphorylase (Guanosine) | Guanosine + Phosphate <=> Guanine + Alpha-D-Ribose 1-phosphate | cytosol | 2.4.2.15, 2.4.2.1 | xapA or deoD | -
Guanine deaminase | Guanine + H2O + H+ => Ammonium + Xanthine | cytosol | 3.5.4.3 | guaD | -
Xanthine phosphoribosyltransferase | 5-Phospho-alpha-D-ribose 1-diphosphate + Xanthine => Diphosphate + Xanthosine 5'-phosphate | cytosol | 2.4.2.8, 2.4.2.22 | gpt | -
5'-nucleotidase (XMP) | H2O + Xanthosine 5'-phosphate => Phosphate + Xanthosine | cytosol | 3.1.3.5 | umpG | -
Purine-nucleoside phosphorylase (Xanthosine) | Phosphate + Xanthosine <=> Alpha-D-Ribose 1-phosphate + Xanthine | cytosol | 2.4.2.1, 2.4.2.- | xapA | -
Pyrimidine-nucleoside phosphorylase (uracil) | Phosphate + Uridine <=> Alpha-D-Ribose 1-phosphate + Uracil | cytosol | 2.4.2.3, 2.4.2.2 | udp | -
Purine-nucleoside phosphorylase (Adenosine) | Adenosine + Phosphate <=> Adenine + Alpha-D-Ribose 1-phosphate | cytosol | 2.4.2.1 | deoD | -
Purine-nucleoside phosphorylase (Deoxyadenosine) | Deoxyadenosine + Phosphate <=> 2-Deoxy-D-ribose 1-phosphate + Adenine | cytosol | 2.4.2.1 | deoD | -
Deoxyuridine phosphorylase | Deoxyuridine + Phosphate <=> 2-Deoxy-D-ribose 1-phosphate + Uracil | cytosol | 2.4.2.3, 2.4.2.1, 2.4.2.4, 2.4.2.2 | deoA or deoD | -
Thymidine phosphorylase | Phosphate + Thymidine <=> 2-Deoxy-D-ribose 1-phosphate + Thymine | cytosol | 2.4.2.4, 2.4.2.2 | deoA | -
Purine-nucleoside phosphorylase (Deoxyinosine) | Deoxyinosine + Phosphate <=> 2-Deoxy-D-ribose 1-phosphate + Hypoxanthine | cytosol | 2.4.2.1, 2.4.2.4 | deoD or xapA | -
Purine-nucleoside phosphorylase (Deoxyguanosine) | Deoxyguanosine + Phosphate <=> 2-Deoxy-D-ribose 1-phosphate + Guanine | cytosol | 2.4.2.1, 2.4.2.4 | xapA or deoD | -
Guanine phosphoribosyltransferase | Guanine + 5-Phospho-alpha-D-ribose 1-diphosphate => GMP + Diphosphate | cytosol | 2.4.2.8, 2.4.2.7, 2.4.2.22 | hpt or gpt | -
Guanylate kinase (GMP:ATP) | ATP + GMP <=> ADP + GDP | cytosol | 2.7.4.8 | gmk | -
Hypoxanthine phosphoribosyltransferase (Hypoxanthine) | Hypoxanthine + 5-Phospho-alpha-D-ribose 1-diphosphate => IMP + Diphosphate | cytosol | 2.4.2.8 | gpt or hpt | -
5'-nucleotidase (IMP) | H2O + IMP => Inosine + Phosphate | cytosol | 3.1.3.5, 3.1.3.99 | umpG or yrfG | -
Purine-nucleoside phosphorylase (Inosine) | Inosine + Phosphate <=> Hypoxanthine + Alpha-D-Ribose 1-phosphate | cytosol | 2.4.2.15, 2.4.2.1 | xapA or deoD | -
Hypoxanthine dehydrogenase | H2O + Hypoxanthine + NAD+ => H+ + NADH + Xanthine | cytosol | 1.17.1.4 | xdhA and xdhB and xdhC | -
Xanthine dehydrogenase | H2O + NAD+ + Xanthine => H+ + NADH + Urate | cytosol | 1.17.1.4 | xdhA and xdhB and xdhC | -
Insosine kinase | ATP + Inosine => ADP + H+ + IMP | cytosol | 2.7.1.73 | gsk | -
Inosine hydrolase | H2O + Inosine => Hypoxanthine + D-Ribose | cytosol | 3.2.2.8, 3.2.2.2, 3.2.2.1 | rihC | -
Uracil phosphoribosyltransferase | 5-Phospho-alpha-D-ribose 1-diphosphate + Uracil => Diphosphate + UMP | cytosol | 2.4.2.9 | upp | -
5'-nucleotidase (UMP) | H2O + UMP => Phosphate + Uridine | cytosol | 3.1.3.5 | umpG or yjjG or umpH | -
Uridine kinase  ATPUridine | ATP + Uridine => ADP + H+ + UMP | cytosol | 2.7.1.48, 2.7.1.213 | udk | -
UMP kinase | ATP + UMP <=> ADP + UDP | cytosol | 2.7.4.4, 2.7.4.22, 2.7.4.14 | cmk or pyrH | -
Uridine kinase (GTP:Uridine) | GTP + Uridine => GDP + H+ + UMP | cytosol | 2.7.1.48 | udk | -
Dihydrouracil dehydrogenase (NAD) | 5,6-dihydrouracil + NAD+ <=> H+ + NADH + Uracil | cytosol | 1.3.1.1 | preA and preT | -
Pyrimidine oxygenase | H+ + NADH + O2 + Uracil => NAD+ + Ureidoacrylate peracid | cytosol | - | rutF and rutA | -
Peroxyureidoacrylate hydrolase | H2O + Ureidoacrylate peracid => Carbamate + H+ + Peroxyaminoacrylate | cytosol | 3.5.1.110 | rutB | -
Carbamate deaminase | Carbamate + 2 H+ => CO2 + Ammonium | cytosol | 4.2.1.104, 3.5.1.110 | none (spontaneous) | -
Peroxyaminoacrylate reductase | NADH + Peroxyaminoacrylate => 3-Aminoacrylate + H2O + NAD+ | cytosol | - | rutC | -
3-aminoacrylate hydrolase | 3-Aminoacrylate + H2O + H+ => Malonate semialdehyde + Ammonium | cytosol | 3.5.1.- | rutD | -
Malonic semialdehyde reductase | H+ + Malonate semialdehyde + NADPH => 3-Hydroxypropanoate + NADP+ | cytosol | 1.1.1.298, 1.1.1.- | rutE or ydfG | -
Adenine phosphoribosyltransferase | Adenine + 5-Phospho-alpha-D-ribose 1-diphosphate => AMP + Diphosphate | cytosol | 2.4.2.8, 2.4.2.7 | apt | -
Adenine deaminase | Adenine + H2O + H+ => Hypoxanthine + Ammonium | cytosol | 3.5.4.2 | adeD | -
Xanthosine hydrolase | H2O + Xanthosine => D-Ribose + Xanthine | cytosol | 3.2.2.1 | rihC | -
Guanosine kinase | ATP + Guanosine => ADP + GMP + H+ | cytosol | 2.7.1.73 | gsk | -
Nucleoside diphosphatase  UDP | H2O + UDP => H+ + Phosphate + UMP | cytosol | 3.6.1.6, 3.6.1.5, 3.1.3.2, 3.6.1.9 | yibQ | -
Nucleoside triphosphate pyrophosphorylase (gtp) | GTP + H2O => GMP + H+ + Diphosphate | cytosol | 3.6.1.8, 3.6.1.-, 3.6.1.9 | mutT or mazG | -
Nucleoside triphosphate tripolyhydrolase | GTP + H2O => Guanosine + Inorganic triphosphate | cytosol | - | dgt | -
Ribonucleoside-diphosphate reductase (ADP) | ADP + Reduced thioredoxin => DADP + H2O + Oxidized thioredoxin | cytosol | 1.17.4.1 | (trxC and nrdA and nrdB) or (trxA and nrdA and nrdB) | -
Nucleoside-diphosphate kinase (ATP:dADP) | ATP + DADP <=> ADP + DATP | cytosol | 2.7.4.6 | adk or ndk | -
DATP amine hydrolysis (spontaneous) | DATP + H2O + H+ => DITP(4-) + Ammonium | cytosol | - | none (spontaneous) | -
Nucleoside triphosphate pyrophosphorylase (ditp) | DITP(4-) + H2O => DIMP C10H12N4O7P + H+ + Diphosphate | cytosol | 3.6.1.66, 3.6.1.- | rdgB | -
5'-nucleotidase (dIMP) | DIMP C10H12N4O7P + H2O => Deoxyinosine + Phosphate | cytosol | - | umpG or yfbR or yrfG or yfdR | -
Nucleoside-triphosphatase (dITP) | DITP(4-) + H2O => DIDP; 2'-deoxyinosine-5'-diphosphate(3-) + H+ + Phosphate | cytosol | - | yjjX | -
Nucleoside triphosphate pyrophosphorylase (datp) | DATP + H2O => DAMP + H+ + Diphosphate | cytosol | 3.6.1.19, 3.6.1.9 | nudB or mazG | -
5'-nucleotidase (dAMP) | DAMP + H2O => Deoxyadenosine + Phosphate | cytosol | 3.1.3.5, 3.1.3.89 | umpG or yfbR or yfdR | -
Deoxyadenosine deaminase | Deoxyadenosine + H2O + H+ => Deoxyinosine + Ammonium | cytosol | 3.5.4.4 | add | -
Deoxyadenylate kinase | ATP + DAMP <=> ADP + DADP | cytosol | 2.7.4.11, 2.7.4.13, 2.7.4.3 | adk | -
Ribonucleoside-diphosphate reductase (UDP) | Reduced thioredoxin + UDP => DUDP + H2O + Oxidized thioredoxin | cytosol | 1.17.4.1 | (trxA and nrdA and nrdB) or (nrdA and nrdB and trxC) | -
Nucleoside-diphosphate kinase (ATP:dUDP) | ATP + DUDP <=> ADP + DUTP | cytosol | 2.7.4.6 | adk or ndk | -
DUTP diphosphatase | DUTP + H2O => DUMP + H+ + Diphosphate | cytosol | 3.6.1.-, 3.6.1.23, 3.6.1.9 | dut or nudI | -
Thymidylate synthase | DUMP + 5,10-Methylenetetrahydrofolate => 7,8-Dihydrofolate + DTMP | cytosol | 2.1.1.45 | thyA | -
5'-nucleotidase (dTMP) | DTMP + H2O => Phosphate + Thymidine | cytosol | 3.1.3.35, 3.1.3.89, 3.1.3.5 | umpG or yjjG or yfbR or yfdR | -
Thymidine kinase (ATP:thymidine) | ATP + Thymidine => ADP + DTMP + H+ | cytosol | 2.7.1.145, 2.7.1.21 | tdk | -
DTMP kinase | ATP + DTMP <=> ADP + DTDP | cytosol | 2.7.4.13, 2.7.4.12, 2.7.4.9 | tmk | -
Nucleoside-diphosphate kinase (ATP:dTDP) | ATP + DTDP <=> ADP + DTTP | cytosol | 2.7.4.6 | adk or ndk | -
Nucleoside triphosphate pyrophosphorylase (dttp) | DTTP + H2O => DTMP + H+ + Diphosphate | cytosol | 3.6.1.19, 3.6.1.9 | mazG or nudI or yhdE | -
RE2954 | DTDP + H+ + Phosphoenolpyruvate => DTTP + Pyruvate | cytosol | - | pykA | -
5'-nucleotidase (dUMP) | DUMP + H2O => Deoxyuridine + Phosphate | cytosol | 3.1.3.5, 3.1.3.89 | umpG or yjjG or yfbR or yfdR | -
Deoxyuridine kinase (ATP:Deoxyuridine) | ATP + Deoxyuridine => ADP + DUMP + H+ | cytosol | 2.7.1.145, 2.7.1.21 | tdk | -
5'-nucleotidase (CMP) | CMP + H2O => Cytidine + Phosphate | cytosol | 3.1.3.5, 3.1.3.91 | umpG or umpH | -
Cytidine kinase (GTP) | Cytidine + GTP => CMP + GDP + H+ | cytosol | 2.7.1.48, 2.7.1.213 | udk | -
ATP:cytidine 5'-phosphotransferase | ATP + Cytidine => ADP + CMP + H+ | cytosol | 2.7.1.48, 2.7.1.213 | udk | -
Cytidine deaminase | Cytidine + H2O + H+ => Ammonium + Uridine | cytosol | 3.5.4.5 | cdd | -
CMP nucleosidase | CMP + H2O => Cytosine + Alpha-D-Ribose 5-phosphate | cytosol | 3.2.2.10 | - | -
Cytosine deaminase | Cytosine + H2O + H+ => Ammonium + Uracil | cytosol | 3.5.4.1 | codA | -
5'-nucleotidase (AMP) | AMP + H2O => Adenosine + Phosphate | cytosol | 3.1.3.5 | umpG or yfdR or yrfG or umpH | -
Adenosine deaminase | Adenosine + H2O + H+ => Inosine + Ammonium | cytosol | 3.5.4.4 | add | -
Adenosine kinase | Adenosine + ATP => ADP + AMP + H+ | cytosol | 2.7.1.74, 2.7.1.20 | adk | -
Adenylate kinase | AMP + ATP <=> 2 ADP | cytosol | 2.7.4.3 | adk | -
Nucleoside-diphosphate kinase (ATP:UDP) | ATP + UDP <=> ADP + UTP | cytosol | 2.7.4.6 | adk or ndk | -
Nucleoside triphosphate pyrophosphorylase (utp) | H2O + UTP => H+ + Diphosphate + UMP | cytosol | 3.6.1.8, 3.6.1.9 | mazG or yhdE | -
Ribonucleoside-triphosphate reductase (UTP) (flavodoxin) | 2 Flavodoxin reduced + 2 H+ + UTP => DUTP + 2 Flavodoxin semi oxidized + H2O | cytosol | - | (fpr and fldA and nrdD and nrdG) or (fpr and fldB and nrdD and nrdG) or (fldA and nrdD) or (fldB and nrdD) | -
Nucleoside-diphosphate kinase (ATP:GDP) | ATP + GDP <=> ADP + GTP | cytosol | 2.7.4.6 | adk or ndk | -
ADPribose diphosphatase | ADPribose + H2O => AMP + 2 H+ + Alpha-D-Ribose 5-phosphate | cytosol | 3.6.1.13 | nudE or nudF | -
AMP nucleosidase | AMP + H2O => Adenine + Alpha-D-Ribose 5-phosphate | cytosol | 3.2.2.4 | amn | -
Nucleoside triphosphate pyrophosphorylase (atp) | ATP + H2O => AMP + H+ + Diphosphate | cytosol | 3.6.1.8, 3.6.1.9 | mazG or ycaO | -
Nicotinate-nucleotide adenylyltransferase | ATP + H+ + Nicotinate D-ribonucleotide <=> Deamino-NAD+ + Diphosphate | cytosol | 2.7.7.18, 2.7.7.1 | nadD | -
Ap5A hydrolase | P1,P5-Bis(5'-adenosyl) pentaphosphate + H2O => ADP + ATP + 2 H+ | cytosol | 3.6.1.61 | apaH | -
Adenylate cyclase | ATP => CAMP + Diphosphate | cytosol | 4.6.1.1 | cyaA | -
3',5'-cyclic-nucleotide phosphodiesterase | CAMP + H2O => AMP + H+ | cytosol | 3.1.4.53, 3.1.4.17 | dosP or cpdA | -
Nucleoside-triphosphatase (GTP) | GTP + H2O => GDP + H+ + Phosphate | cytosol | 3.6.1.5, 3.6.5.5, 3.6.1.15, 3.6.5.3, 3.6.5.1, 3.6.5.2, 3.6.5.6, 3.6.5.4 | rsgA or yjiA or hypB or argK or yeiR or selB or hflX | -
Adentylate kinase (GTP) | AMP + GTP <=> ADP + GDP | cytosol | 2.7.4.10, 2.7.4.4 | adk | -
Gp4G hydrolase | P1,P4-Bis(5'-guanosyl) tetraphosphate + H2O => 2 GDP + 2 H+ | cytosol | - | apaH | -
Nucleoside-triphosphatase (GTP) (periplasm) | GTP + H2O => GDP + H+ + Phosphate | periplasm | 3.6.1.5, 3.6.5.5, 3.6.1.15, 3.6.5.3, 3.6.5.1, 3.6.5.2, 3.6.5.6, 3.6.5.4 | appA | -
Cytidylate kinase (CMP) | ATP + CMP <=> ADP + CDP | cytosol | 2.7.4.25, 2.7.4.14 | cmk | -
CDP phosphohydrolase | CDP + H2O => CMP + H+ + Phosphate | cytosol | 3.6.1.6, 3.6.1.5 | yibQ | -
Ribonucleoside-diphosphate reductase (CDP) | CDP + Reduced thioredoxin => DCDP + H2O + Oxidized thioredoxin | cytosol | 1.17.4.1 | (trxA and nrdA and nrdB) or (trxC and nrdA and nrdB) | -
Nucleoside-diphosphate kinase (ATP:dCDP) | ATP + DCDP <=> ADP + DCTP | cytosol | 2.7.4.6 | adk or ndk | -
Nucleoside triphosphate pyrophosphorylase (dctp) | DCTP + H2O => DCMP + H+ + Diphosphate | cytosol | 3.6.1.9, 3.6.1.12, 3.6.1.65 | nudI or mazG or nudG | -
Cytidylate kinase (dCMP) | ATP + DCMP <=> ADP + DCDP | cytosol | 2.7.4.13, 2.7.4.14, 2.7.4.25 | cmk | -
5'-nucleotidase (dCMP) | DCMP + H2O => Deoxycytidine + Phosphate | cytosol | 3.1.3.5, 3.1.3.89 | umpG or yfbR or yfdR | -
Deoxycytidine deaminase | Deoxycytidine + H2O + H+ => Deoxyuridine + Ammonium | cytosol | 3.5.4.5 | cdd | -
DCTP deaminase | DCTP + H2O + H+ => DUTP + Ammonium | cytosol | 3.5.4.13 | dcd | -
Nucleoside-diphosphate kinase (ATP:CDP) | ATP + CDP <=> ADP + CTP | cytosol | 2.7.4.6 | ndk or adk | -
Nucleoside triphosphate pyrophosphorylase (ctp) | CTP + H2O => CMP + H+ + Diphosphate | cytosol | 3.6.1.8, 3.6.1.9, 3.6.1.65 | nudG or mazG | -
Nucleoside-triphosphatase (CTP) | CTP + H2O => CDP + H+ + Phosphate | cytosol | 3.6.1.5, 3.6.1.15 | rsgA | -
Ribonucleoside-diphosphate reductase (CDP) (glutaredoxin) | CDP + Glutaredoxin (reduced) => DCDP + Glutaredoxin (oxidized) + H2O | cytosol | - | (grxA and nrdE and nrdF) or (nrdE and nrdF and grxC) or (nrdE and nrdF and grxB) or (nrdE and nrdF and grxD) | -
Pyruvate kinase(4) | CDP + H+ + Phosphoenolpyruvate => CTP + Pyruvate | cytosol | 2.7.1.40 | pykA | -
Ribonucleoside-triphosphate reductase (CTP) (flavodoxin) | CTP + 2 Flavodoxin reduced + 2 H+ => DCTP + 2 Flavodoxin semi oxidized + H2O | cytosol | - | (fpr and fldA and nrdD and nrdG) or (fpr and fldB and nrdD and nrdG) or (fldB and nrdD) or (fldA and nrdD) | -
5'-nucleotidase (dGMP) | DGMP + H2O => Deoxyguanosine + Phosphate | periplasm | 3.1.3.5, 3.1.3.89 | aphA or ushA | -
Ribonucleoside-diphosphate reductase (UDP) (glutaredoxin) | Glutaredoxin (reduced) + UDP => DUDP + Glutaredoxin (oxidized) + H2O | cytosol | - | (grxA and nrdE and nrdF) or (nrdE and nrdF and grxC) or (nrdE and nrdF and grxD) or (nrdE and nrdF and grxB) | -
Ribonucleoside-diphosphate reductase (ADP) (glutaredoxin) | ADP + Glutaredoxin (reduced) => DADP + Glutaredoxin (oxidized) + H2O | cytosol | - | (nrdE and nrdF and grxB) or (nrdE and nrdF and grxC) or (grxA and nrdE and nrdF) or (nrdE and nrdF and grxD) | -
Ribonucleoside-diphosphate reductase (GDP) (glutaredoxin) | GDP + Glutaredoxin (reduced) => DGDP + Glutaredoxin (oxidized) + H2O | cytosol | - | (grxA and nrdE and nrdF) or (nrdE and nrdF and grxB) or (nrdE and nrdF and grxD) or (nrdE and nrdF and grxC) | -
Nucleoside-diphosphate kinase (ATP:dGDP) | ATP + DGDP <=> ADP + DGTP | cytosol | 2.7.4.6 | adk or ndk | -
Nucleoside triphosphate pyrophosphorylase (dgtp) | DGTP + H2O => DGMP + H+ + Diphosphate | cytosol | 3.6.1.-, 3.6.1.19, 3.6.1.9 | mutT or mazG | -
Deoxyguanylate kinase (dGMP:ATP) | ATP + DGMP <=> ADP + DGDP | cytosol | 2.7.4.13, 2.7.4.12, 2.7.4.8 | gmk | -
5'-nucleotidase (dGMP) | DGMP + H2O => Deoxyguanosine + Phosphate | cytosol | 3.1.3.5, 3.1.3.89 | umpG or yfbR or yrfG or yfdR | -
Nucleoside triphosphate tripolyhydrolase | DGTP + H2O => Deoxyguanosine + Inorganic triphosphate | cytosol | 3.1.5.1 | dgt | -
Guanylate cyclase | GTP => 3',5'-Cyclic GMP + Diphosphate | cytosol | 4.6.1.2, 4.6.1.1 | - | -
3',5'-cyclic-nucleotide phosphodiesterase | 3',5'-Cyclic GMP + H2O => GMP + H+ | cytosol | 3.1.4.35, 3.1.4.17 | dosP | -
2',3'-cyclic-nucleotide phosphodiesterase (UMP) (periplasm) | 2',3'-Cyclic UMP + H2O => 3 UMP + H+ | periplasm | 3.1.4.16 | cpdB | -
3'-nucleotidase (UMP) (periplasm) | 3 UMP + H2O => Phosphate + Uridine | periplasm | 3.1.3.6 | cpdB or phoA | -
2',3'-cyclic-nucleotide phosphodiesterase (CMP) (periplasm) | 2',3'-Cyclic CMP + H2O => 3 CMP + H+ | periplasm | 3.1.4.16 | cpdB | -
3'-nucleotidase (CMP) (periplasm) | 3 CMP + H2O => Cytidine + Phosphate | periplasm | 3.1.3.6 | cpdB or phoA or phoA | -
2',3'-cyclic-nucleotide phosphodiesterase (GMP) (periplasm) | 2',3'-Cyclic GMP + H2O => Guanosine 3 phosphate + H+ | periplasm | 3.1.4.16 | cpdB | -
3'-nucleotidase (GMP) (periplasm) | Guanosine 3 phosphate + H2O => Guanosine + Phosphate | periplasm | 3.1.3.6 | cpdB or phoA | -
ATP amine hydrolysis (spontaneous) | ATP + H2O + H+ => ITP + Ammonium | cytosol | 3.5.4.17, 3.5.4.18 | none (spontaneous) | -
Adentylate kinase (ITP) | AMP + ITP <=> ADP + IDP | cytosol | - | adk | -
Nucleoside triphosphate pyrophosphorylase (itp) | H2O + ITP => H+ + IMP + Diphosphate | cytosol | 3.6.1.8, 3.6.1.-, 3.6.1.9 | rdgB | -
Nucleoside-triphosphatase (ITP) | H2O + ITP => H+ + IDP + Phosphate | cytosol | 3.6.1.5 | rsgA or yjjX | -
GTP amine hydrolysis (spontaneous) | GTP + H2O + H+ => Ammonium + XTP | cytosol | - | none (spontaneous) | -
Nucleoside triphosphate pyrophosphorylase (xtp) | H2O + XTP => H+ + Diphosphate + Xanthosine 5'-phosphate | cytosol | 3.6.1.66, 3.6.1.- | rdgB | -
Nucleoside-triphosphatase (XTP) | H2O + XTP => H+ + Phosphate + XDP | cytosol | 3.6.1 | yjjX | -
5'-nucleotidase (XMP) | H2O + Xanthosine 5'-phosphate => Phosphate + Xanthosine | periplasm | 3.1.3.5 | aphA or ushA | -
5'-nucleotidase (dUMP) | DUMP + H2O => Deoxyuridine + Phosphate | periplasm | 3.1.3.5, 3.1.3.89 | ushA or aphA | -
5'-nucleotidase (UMP) | H2O + UMP => Phosphate + Uridine | periplasm | 3.1.3.5 | aphA or ushA or phoA | -
5'-nucleotidase (dCMP) | DCMP + H2O => Deoxycytidine + Phosphate | periplasm | 3.1.3.5, 3.1.3.89 | ushA or aphA | -
5'-nucleotidase (CMP) | CMP + H2O => Cytidine + Phosphate | periplasm | 3.1.3.5, 3.1.3.91 | ushA or aphA or phoA | -
5'-nucleotidase (dTMP) | DTMP + H2O => Phosphate + Thymidine | periplasm | 3.1.3.35, 3.1.3.89, 3.1.3.5 | aphA or ushA | -
5'-nucleotidase (dAMP) | DAMP + H2O => Deoxyadenosine + Phosphate | periplasm | 3.1.3.5, 3.1.3.89 | ushA or aphA | -
5'-nucleotidase (AMP) | AMP + H2O => Adenosine + Phosphate | periplasm | 3.1.3.5 | ushA or aphA or phoA | -
5'-nucleotidase (GMP) | GMP + H2O => Guanosine + Phosphate | periplasm | 3.1.3.5 | ushA or aphA or phoA | -
5'-nucleotidase (dIMP) (periplasm) | DIMP C10H12N4O7P + H2O => Deoxyinosine + Phosphate | periplasm | - | ushA or aphA | -
2',3'-cyclic-nucleotide phosphodiesterase (AMP) (periplasm) | 2',3'-Cyclic AMP + H2O => 3 AMP + H+ | periplasm | 3.1.4.16 | cpdB | -
3'-nucleotidase (AMP) (periplasm) | 3 AMP + H2O => Adenosine + Phosphate | periplasm | 3.1.3.6 | cpdB or phoA | -
Ribonucleoside-diphosphate reductase (GDP) | GDP + Reduced thioredoxin => DGDP + H2O + Oxidized thioredoxin | cytosol | 1.17.4.1 | (trxA and nrdA and nrdB) or (trxC and nrdA and nrdB) | -
5'-nucleotidase (IMP) | H2O + IMP => Inosine + Phosphate | periplasm | 3.1.3.5, 3.1.3.99 | ushA or aphA | -
Diguanylate cyclase | 2 GTP => Cyclic diguanosine monophosphate + 2 Diphosphate | cytosol | - | ydaM or yeaP or dgcZ or ycdT or dosC | -
Linear diguanylate phosphodiesterase | 5-Phosphoguanylyl(3->5)guanosine + H2O => 2 GMP + H+ | cytosol | - | gmr | -
Ribonucleoside-triphosphate reductase (ATP) (flavodoxin) | ATP + 2 Flavodoxin reduced + 2 H+ => DATP + 2 Flavodoxin semi oxidized + H2O | cytosol | - | (fpr and fldA and nrdD and nrdG) or (fpr and fldB and nrdD and nrdG) or (fldA and nrdD) or (fldB and nrdD) | -
Ribonucleoside-triphosphate reductase (GTP) (flavodoxin) | 2 Flavodoxin reduced + GTP + 2 H+ => DGTP + 2 Flavodoxin semi oxidized + H2O | cytosol | - | (fpr and fldB and nrdD and nrdG) or (fldB and nrdD) or (fpr and fldA and nrdD and nrdG) or (fldA and nrdD) | -
Ap4A synthetase | 2 ATP + H+ => P1,P4-Bis(5'-adenosyl) tetraphosphate + Diphosphate | cytosol | 2.7.7 | lysU | -
Ap4A hydrolase | P1,P4-Bis(5'-adenosyl) tetraphosphate + H2O => 2 ADP + 2 H+ | cytosol | 3.6.1.41 | apaH | -
Pyruvate kinase(2) | H+ + Phosphoenolpyruvate + UDP => Pyruvate + UTP | cytosol | 2.7.1.40 | pykA | -
Pyruvate kinase(3) | GDP + H+ + Phosphoenolpyruvate => GTP + Pyruvate | cytosol | 2.7.1.40 | pykA | -

Subsystem: Nucleotide Salvage Pathway